E. coli iJR904 (bioasp/meneco-pp): Transport, periplasmatic
Organism: an organism or community that the file does not name
3 reactions.
The model file names no subsystems; reactions are grouped by the subsystem or pathway that their identifiers have in BiGG, VMH, KEGG or MetaCyc, so a group may be only a fragment of its pathway.

1. THMDt2rpp
   H+ [periplasm] + Thymidine C10H14N2O5 [periplasm] ⇌ Thymidine C10H14N2O5 [cytosol] + H+ [cytosol]

2. URAt2rpp
   H+ [periplasm] + Uracil [periplasm] ⇌ H+ [cytosol] + Uracil [cytosol]

3. URIt2rpp
   H+ [periplasm] + Uridine [periplasm] ⇌ H+ [cytosol] + Uridine [cytosol]